Serinicoccus-marinus (paromita98/RECONSTRUCTION-OF-GENOME-SCALE-METABOLIC-MODEL): polyhydroxybutanoate biosynthesis
Organism: Serinicoccus marinus
11 reactions and 5 genes.

1. Acetyl-CoA:acetyl-CoA C-acetyltransferase, EC 2.3.1.9
   2 Acetyl-CoA <-> CoA + Acetoacetyl-CoA  (cytosol)
   Genes: NZ_CP043808_1_1685026_1683836 or NZ_CP043808_1_2551709_2550525 or NZ_CP043808_1_568861_567644
   KEGG R00238; MetaNetX MNXR95194

2. (R)-3-Hydroxybutanoyl-CoA:NADP+ oxidoreductase, EC 1.1.1.36
   H+ + NADPH + Acetoacetyl-CoA -> NADP + (R)-3-Hydroxybutanoyl-CoA  (cytosol)
   KEGG R01977; MetaNetX MNXR107256

3. (S)-3-Hydroxybutanoyl-CoA:NADP+ oxidoreductase, EC 1.1.1.157
   2 H+ + NADPH + Acetoacetyl-CoA -> NADP + 3-Hydroxybutanoyl-CoA  (cytosol)
   Genes: NZ_CP043808_1_659720_661366
   KEGG R05576; MetaNetX MNXR109694

4. 3_Hydroxybutyryl_CoA_reductase, EC 1.1.1.36
   NAD + M_3_Hydroxybutyryl_CoA <-> 2 H+ + NADH + Acetoacetyl-CoA  (cytosol)

5. butanoyl-CoA:acetyl-CoA C-butanoyltransferase, EC 2.3.1.9, 2.3.1.16
   Acetyl-CoA + Butyryl-CoA <-> CoA + 3-Oxohexanoyl-CoA  (cytosol)
   Genes: NZ_CP043808_1_2551709_2550459 or NZ_CP043808_1_568861_567644
   KEGG R01177; MetaNetX MNXR95196

6. (3R)-3-Hydroxyacyl-CoA:NADP+ oxidoreductase, EC 1.1.1.36
   H+ + NADPH + 3-Oxohexanoyl-CoA <-> NADP + (R)-Hydroxyhexanoyl-CoA  (cytosol)

7. (3R)-3-Hydroxyacyl-CoA:NADP+ oxidoreductase, EC 1.1.1.36
   NADP + (R)-3-Hydroxyacyl-CoA <-> H+ + NADPH + 3-Oxoacyl-CoA  (cytosol)
   KEGG R01779; MetaNetX MNXR107165

8. (3R)-3-Hydroxyacyl-CoA:NADP+ oxidoreductase, EC 1.1.1.36
   H+ + NADPH + 3-Oxodecanoyl-CoA <-> NADP + (R)-Hydroxydecanoyl-CoA  (cytosol)

9. (R)-Hydroxyacyl-CoA:NADP oxidoreductase, EC 1.1.1.36
   H+ + NADPH + 3-Oxododecanoyl-CoA <-> NADP + (R)-3-Hydroxydodecanoyl-CoA  (cytosol)

10. (3R)-3-Hydroxyacyl-CoA:NADP+ oxidoreductase, EC 1.1.1.36
   H+ + NADPH + 3-Oxotetradecanoyl-CoA <-> NADP + (R)-3-hydroxytetradecanoyl-coa  (cytosol)

11. (3R)-3-Hydroxyacyl-CoA:NADP+ oxidoreductase, EC 1.1.1.36
   H+ + NADPH + 3-Oxooctanoyl-CoA <-> NADP + (R)-Hydroxyoctanoyl-CoA  (cytosol)